Xenobiotic tolerance in an organism or community that the file does not name
Subsystem of P1_H3 (Mvgnu/glyclact), a genome-scale metabolic model of an organism or community that the file does not name. It holds 10 reactions and 2 genes.
The model file names no subsystems; reactions are grouped by the subsystem or pathway that their identifiers have in BiGG, VMH, KEGG or MetaCyc, so a group may be only a fragment of its pathway.

1. TNT nitroreductase 4 Hydroxylamino 2 6 dinitrotoluene
   H+ + 2 NADPH + 2 4 6 Trinitrotoluene → 4 Hydroxylamino 2 6 dinitrotoluene + H2O + 2 NADP+  (cytosol)
   Genes: PNJCJDOM_02018 or PNJCJDOM_03725

2. 2 4 6 dinitrotoluene meisenheimer dihydrideTNT derived hydroxylamines condensation
   4 Hydroxylamino 2 6 dinitrotoluene + 2 4 6 trinitrotoluene Meisenheimer dihydride complex → N N bis 3 5 dinitrotolyl amine + H2O + Nitrite  (cytosol)
   Genes: none (spontaneous)

3. N N bis 3 5 dinitrotolyl  amine extrusion pump
   N N bis 3 5 dinitrotolyl amine [cytosol] + H+ [periplasm] → N N bis 3 5 dinitrotolyl amine [extracellular space] + H+ [cytosol]

4. TNT nitroreductase 4 Hydroxylamino 2 6 dinitrotoluene
   H+ + 2 NADH + 2 4 6 Trinitrotoluene → 4 Hydroxylamino 2 6 dinitrotoluene + H2O + 2 NAD+  (cytosol)
   Genes: PNJCJDOM_02018

5. TNT nitroreductase 2 Hydroxylamino 4 6 dinitrotoluene
   H+ + 2 NADPH + 2 4 6 Trinitrotoluene → 2 Hydroxylamino 4 6 dinitrotoluene + H2O + 2 NADP+  (cytosol)
   Genes: PNJCJDOM_02018 or PNJCJDOM_03725

6. 2 4 6 dinitrotoluene meisenheimer dihydrideTNT derived hydroxylamines condensation
   2 Hydroxylamino 4 6 dinitrotoluene + 2 4 6 trinitrotoluene Meisenheimer dihydride complex → N 2 methyl 3 5 dinitrophenyl 4 methyl 3 5 dinitroaniline + H2O + Nitrite  (cytosol)
   Genes: none (spontaneous)

7. N  2 methyl 3 5 dinitrophenyl  4 methyl 3 5 dinitroaniline extrusion pump
   N 2 methyl 3 5 dinitrophenyl 4 methyl 3 5 dinitroaniline [cytosol] + H+ [periplasm] → N 2 methyl 3 5 dinitrophenyl 4 methyl 3 5 dinitroaniline [extracellular space] + H+ [cytosol]

8. TNT nitroreductase 2 Hydroxylamino 4 6 dinitrotoluene
   H+ + 2 NADH + 2 4 6 Trinitrotoluene → 2 Hydroxylamino 4 6 dinitrotoluene + H2O + 2 NAD+  (cytosol)
   Genes: PNJCJDOM_02018

9. TNT nitroreductase Meisenheimer monohydride complex forming
   H+ + NADPH + 2 2 4 6 Trinitrotoluene → NADP+ + 2 2 4 6 Trinitrotoluene Meisenheimer monohydride complex  (cytosol)
   Genes: PNJCJDOM_02018

10. TNT nitroreductase Meisenheimer dihydride complex forming
   H+ + NADPH + 2 2 4 6 Trinitrotoluene Meisenheimer monohydride complex → NADP+ + 2 2 4 6 trinitrotoluene Meisenheimer dihydride complex  (cytosol)
   Genes: PNJCJDOM_02018

Genes: PNJCJDOM_02018, PNJCJDOM_03725